One subsystem of Path2Models BMID000000142492, a genome-scale metabolic model of Mycobacterium smegmatis (strain ATCC 700084 / mc(2)155): 4 reactions and 18 genes.
The model assigns no subsystems; reactions are grouped by the KEGG pathway of their KEGG reaction, so a group may be only a fragment of its pathway. Arrows are two-way because the pipeline did not curate directions.

reaction | equation | compartment | EC | gene rule | PMID
(R)-3-Hydroxybutanoate:NAD+ oxidoreductase | (R)-3-hydroxybutanoate + NAD(+) ⇌ H(+) + NADH(2-) + acetoacetate | intracellular | 1.1.1.30 | MSMEI_5866 | -
(S)-3-hydroxy-3-methylglutaryl-CoA acetoacetate-lyase (acetyl-CoA-forming) | acetoacetate + acetyl-CoA(4-) ⇌ (3S)-3-hydroxy-3-methylglutaryl-CoA(5-) | intracellular | 4.1.3.4 | MSMEI_1979 or MSMEI_2027 | -
succinyl-CoA:acetoacetate CoA-transferase | acetoacetate + succinyl-CoA(5-) ⇌ acetoacetyl-CoA(4-) + succinate(2-) | intracellular | 2.8.3.5 | MSMEI_1858 or MSMEI_1859 | -
Acetyl-CoA:acetyl-CoA C-acetyltransferase | CoA + acetoacetyl-CoA(4-) ⇌ 2 acetyl-CoA(4-) | intracellular | 2.3.1.16, 2.3.1.9 | MSMEI_0366 or MSMEI_1856 or MSMEI_2155 or MSMEI_2171 or MSMEI_3524 or MSMEI_4793 or MSMEI_5134 or MSMEI_5369 or MSMEI_5458 or MSMEI_5569 or MSMEI_5763 or MSMEI_5835 or MSMEI_5848 | -

Genes: MSMEI_0366, MSMEI_1856, MSMEI_2155, MSMEI_2171, MSMEI_3524, MSMEI_4793, MSMEI_5134, MSMEI_5369, MSMEI_5458, MSMEI_5569, MSMEI_5763, MSMEI_5835, MSMEI_5848, MSMEI_1979, MSMEI_2027, MSMEI_5866, MSMEI_1858, MSMEI_1859

Subsystem: Synthesis and degradation of ketone bodies